blankName (saracardoso/Metabolic_Models): Glycosphingolipid metabolism
Organism: Homo sapiens
21 reactions and 78 genes.

reaction | equation | compartment | EC | gene rule | PMID
MAR00787 | glucosylceramide pool + H2O -> ceramide pool + glucose | lysosome | 3.2.1.45 | GBA1 or SAPCD1 | -
MAR00794 | dehydroepiandrosterone sulfate + H2O -> dehydroepiandrosterone + H+ + sulfate | cytosol | 3.1.6.2 | STS | -
MAR00797 | H2O + SM pool -> ceramide pool + H+ + phosphocholine | lysosome | 3.1.4.12 | SMPD3 or SMPD2 or SMPD4 or SMPD1 or ENPP7 | - Closed in the default model.
MAR00808 | globoside + H2O -> globotriaosylceramide + N-acetylgalactosamine | lysosome | 3.2.1.52 | HEXB or HEXD or HEXA | -
MAR00804 | globotriaosylceramide + H2O -> galactose + LacCer pool | lysosome | 3.2.1.52 | HEXB or HEXD or HEXA | -
MAR00832 | GM1 + H2O -> galactose + GM2 | lysosome | 3.2.1.23 | LCT and GLB1L and GLB1 and TMPPE | - Closed in the default model.
MAR00835 | GM2 + GM2A -> GM2A-GM2 | lysosome | - | GM2A | -
MAR00836 | GM2A-GM2 + H2O -> GM2A + GM3 + N-acetylgalactosamine | lysosome | 3.2.1.52 | HEXB or HEXD or HEXA | -
MAR00826 | GM3 + H2O -> LacCer pool + N-acetylneuraminate | lysosome | 3.2.1.18 | NEU2 or NEU3 or NEU4 or NEU1 | -
MAR00914 | H2O + psychosine -> galactose + sphingosine | lysosome | 3.2.1.46 | GALC | 8281145 Closed in the default model.
MAR00919 | ceramide pool + UDP-galactose -> D-galactosyl-N-acylsphingosine + H+ + UDP | cytosol | 2.4.1.45 | UGT8 | 9125199, 423891, 423891, 423891, 9125199, 9125199 Closed in the default model.
MAR00924 | D-galactosyl-N-acylsphingosine + UDP-galactose -> digalactosylceramide + H+ + UDP | cytosol | 2.4.1.- | GLT8D1 or B4GALT7 or PIGV or PIGB or POMGNT1 or B4GALT1 or UGGT2 or GALNTL5 or GALNT7 or B4GALT2 or A4GNT or B4GALT6 or PIGZ or GLT8D2 or B4GALT4 or GCNT7 or STT3A or UGGT1 or B4GALNT3 or PIGM or OGT or GBGT1 or B3GNT7 or B4GALT5 or B4GALT3 or B3GALT2 or B3GALNT2 or POGLUT1 or STT3B or B4GALNT2 or MGAT5B or B3GNT2 or B3GALT1 or FUT9 or POFUT3 or QTGAL or B3GNT4 or B3GNT5 or B3GNT8 or B3GNT3 or FUT7 or B4GALNT4 or B3GALT5 or B3GLCT or ALG1L1P or FUT4 or POFUT4 or B3GNT6 or GLT6D1 or MGAT4D or B3GNT9 or ALG1L2 | 7930586, 7930586, 7930586 Closed in the default model.
MAR00920 | ceramide pool + UDP-galactose -> D-galactosyl-N-acylsphingosine + H+ + UDP | Golgi apparatus | 2.4.1.45 | UGT8 | 9125199, 423891, 423891, 423891, 9125199, 9125199 Closed in the default model.
MAR00925 | D-galactosyl-N-acylsphingosine + UDP-galactose -> digalactosylceramide + H+ + UDP | Golgi apparatus | 2.4.1.- | GLT8D1 or B4GALT7 or PIGV or PIGB or POMGNT1 or B4GALT1 or UGGT2 or GALNTL5 or GALNT7 or B4GALT2 or A4GNT or B4GALT6 or PIGZ or GLT8D2 or B4GALT4 or GCNT7 or STT3A or UGGT1 or B4GALNT3 or PIGM or OGT or GBGT1 or B3GNT7 or B4GALT5 or B4GALT3 or B3GALT2 or B3GALNT2 or POGLUT1 or STT3B or B4GALNT2 or MGAT5B or B3GNT2 or B3GALT1 or FUT9 or POFUT3 or QTGAL or B3GNT4 or B3GNT5 or B3GNT8 or B3GNT3 or FUT7 or B4GALNT4 or B3GALT5 or B3GLCT or ALG1L1P or FUT4 or POFUT4 or B3GNT6 or GLT6D1 or MGAT4D or B3GNT9 or ALG1L2 | 7930586, 7930586, 7930586 Closed in the default model.
MAR00921 | ceramide pool + UDP-galactose -> D-galactosyl-N-acylsphingosine + H+ + UDP | endoplasmic reticulum | 2.4.1.45 | UGT8 | 9125199, 423891, 423891, 423891, 9125199, 9125199 Closed in the default model.
MAR00926 | glucosylceramide pool + UDP-galactose -> H+ + LacCer pool + UDP | cytosol | 2.4.1.- | GLT8D1 or B4GALT7 or PIGV or PIGB or POMGNT1 or B4GALT1 or UGGT2 or GALNTL5 or GALNT7 or B4GALT2 or A4GNT or B4GALT6 or PIGZ or GLT8D2 or B4GALT4 or GCNT7 or STT3A or UGGT1 or B4GALNT3 or PIGM or OGT or GBGT1 or B3GNT7 or B4GALT5 or B4GALT3 or B3GALT2 or B3GALNT2 or POGLUT1 or STT3B or B4GALNT2 or MGAT5B or B3GNT2 or B3GALT1 or FUT9 or POFUT3 or QTGAL or B3GNT4 or B3GNT5 or B3GNT8 or B3GNT3 or FUT7 or B4GALNT4 or B3GALT5 or B3GLCT or ALG1L1P or FUT4 or POFUT4 or B3GNT6 or GLT6D1 or MGAT4D or B3GNT9 or ALG1L2 | 11172001, 11172001, 11172001 Closed in the default model.
MAR03248: N-Acylsphingosine Galactosyltransferase | UDP-galactose + ceramide pool -> H+ + UDP + D-galactosyl-N-acylsphingosine | extracellular | 2.4.1.47 | - | 423891, 9125199 Closed in the default model.
MAR03249: N-Acylsphingosine Galactosyltransferase | UDP-galactose + ceramide pool -> H+ + UDP + D-galactosyl-N-acylsphingosine | nucleus | 2.4.1.47 | - | 423891, 9125199 Closed in the default model.
MAR00790 | H2O + sulfatide -> D-galactosyl-N-acylsphingosine + H+ + sulfate | lysosome | 3.1.6.8 | ARSD or ARSA or ARSL | - Closed in the default model.
MAR00792 | D-galactosyl-N-acylsphingosine + PAPS -> H+ + PAP + sulfatide | lysosome | 2.8.2.11 | GAL3ST1 | - Closed in the default model.
MAR00793 | D-galactosyl-N-acylsphingosine + H2O -> ceramide pool + glucose | lysosome | 3.2.1.46 | GALC | - Closed in the default model.